Phosphatidylinositol phosphate metabolism in Homo sapiens
Subsystem of Generic genome-scale metabolic model of Homo sapiens (QuantitativeBiology/ai-hackathon-humangem), a genome-scale metabolic model of Homo sapiens. It holds 20 reactions and 21 genes.

reaction | equation | compartment | EC | gene rule | PMID
H8 Mannosyltransferase, Endoplasmic Reticulum | dolichyl-phosphate-D-mannose + gpi heparan sulfate -> dolichyl-phosphate + H+ + Mannosyl-3-(Phosphoethanolaminyl-Mannosyl)-Glucosaminyl-Acylphosphatidylinositol (M4A) | endoplasmic reticulum | 2.4.1.- | PIGZ | 15208306
H8 Mannosyltransferase, Endoplasmic Reticulum | dolichyl-phosphate-D-mannose + gpi heparan sulfate -> dolichyl-phosphate + H+ + Mannosyl-3-(Phosphoethanolaminyl-Mannosyl)-Glucosaminyl-Acylphosphatidylinositol (M4A)) | endoplasmic reticulum | 2.4.1.- | PIGZ | 15208306
M4A Transamidase, Endoplasmic Reticulum | glycophosphatidylinositol-(GPI)-anchored-protein-precursor + Mannosyl-3-(Phosphoethanolaminyl-Mannosyl)-Glucosaminyl-Acylphosphatidylinositol (M4A)) -> gpi_sig + Mannosyl-3-(Phosphoethanolaminyl-Mannosyl)-Glucosaminyl-Acylphosphatidylinositol-Protein (M4A) | endoplasmic reticulum | 1.4.3.14 | PIGS and PIGU and PIGK and GPAA1 | 10727241, 11483512, 12802054, 15208306, 9356492, 9468317
M4B Phosphoethanolaminyl Transferase, Endoplasmic Reticulum | mem2emgacpail heparan sulfate + PE-LD pool -> 1,2-diacylglycerol-LD-PE pool + Mannosyl-3-(Phosphoethanolaminyl-Mannosyl)-Glucosaminyl-Acylphosphatidylinositol (M4A)) | endoplasmic reticulum | - | PIGF and PIGG | 15208306, 15632136
Phosphatidylinositol-3,4-Bisphosphate 4-Phosphatase | H2O + phosphatidylinositol-4,5-bisphosphate <-> 1-phosphatidyl-1D-myo-inositol-5-phosphate + Pi | nucleus | 3.1.3.66 | - | 11756679, 7556092, 7567999, 9295334, 9356448
Phosphatidylinositol-3,4,5-Trisphosphate 3-Phosphatase | 1-phosphatidyl-1D-myo-inositol-5-phosphate + H2O -> PI pool + Pi | nucleus | 3.1.3.67 | - | 7556092, 9367831
Phosphatidylinositol 3-Kinase | 1-phosphatidyl-1D-myo-inositol-5-phosphate + ATP -> ADP + H+ + phosphatidylinositol-3,5-bisphosphate | nucleus | 2.7.1.137 | (PIK3C2A and PIK3C2B) or PIK3C2G | 10358929, 11493657, 9043658, 9211928
1-Phosphatidylinositol 4-Kinase | 1-phosphatidyl-1D-myo-inositol-5-phosphate + ATP -> ADP + H+ + phosphatidylinositol-4,5-bisphosphate | Golgi apparatus | 2.7.1.67 | PI4KB or PI4KA | 10358929, 11493657, 7961848, 9211928
Phosphatidylinositol 3-Kinase | 1-phosphatidyl-1D-myo-inositol-5-phosphate + ATP -> ADP + H+ + phosphatidylinositol-4,5-bisphosphate | endoplasmic reticulum | 2.7.1.137 | PI4KB or PI4KA | 10358929, 11493657, 9043658, 9211928
1-Phosphatidylinositol-4-Phosphate 5-Kinase | 1-phosphatidyl-1D-myo-inositol-3-phosphate + ATP -> ADP + H+ + phosphatidylinositol-3,5-bisphosphate | Golgi apparatus | 2.7.1.68 | PIP5K1B or PIP5K1A or PIP5K1C | 10231032, 10358929, 11493657, 9211928
1-Phosphatidylinositol-4-Phosphate 5-Kinase | ATP + phosphatidylinositol-3,5-bisphosphate -> ADP + H+ + phosphatidylinositol-3,4,5-trisphosphate | Golgi apparatus | 2.7.1.68 | PIP5K1B or PIP5K1A or PIP5K1C | 10231032, 10358929, 11493657, 9211928
1-Phosphatidylinositol-4-Phosphate 5-Kinase | 1-phosphatidyl-1D-myo-inositol-3-phosphate + ATP -> ADP + H+ + phosphatidylinositol-3,5-bisphosphate | nucleus | 2.7.1.68 | - | 10231032, 10358929, 11493657, 9211928
1-Phosphatidylinositol-4-Phosphate 5-Kinase | 1-phosphatidyl-1D-myo-inositol-3-phosphate + ATP -> ADP + H+ + phosphatidylinositol-3,5-bisphosphate | endoplasmic reticulum | 2.7.1.68 | PIP4K2A or PIP4K2C or PIP4K2B | 10231032, 10358929, 11493657, 9211928
1-Phosphatidylinositol-4-Phosphate 5-Kinase | ATP + phosphatidylinositol-3,5-bisphosphate -> ADP + H+ + phosphatidylinositol-3,4,5-trisphosphate | endoplasmic reticulum | 2.7.1.68 | PIP4K2A or PIP4K2C or PIP4K2B | 10231032, 10358929, 11493657, 9211928
Phosphatidylinositol-3,4,5-Trisphosphate 3-Phosphatase | H2O + phosphatidylinositol-3,4,5-trisphosphate <-> phosphatidylinositol-3,5-bisphosphate + Pi | endoplasmic reticulum | 3.1.3.67 | TPTE2 | 7556092
Phospholipase D | H2O + PI pool -> H+ + inositol + phosphatidate-LD-PI pool | cytosol | 3.1.4.4 | PLD2 | 3135804
Phospholipase D | H2O + PI pool -> H+ + inositol + phosphatidate-LD-PI pool | Golgi apparatus | 3.1.4.4 | PLD1 | 3135804
Phospholipase D | H2O + PI pool -> H+ + inositol + phosphatidate-LD-PI pool | endoplasmic reticulum | 3.1.4.4 | PLD1 | 3135804
Phosphatidylinositol-3,4-Bisphosphate 4-Phosphatase | H2O + phosphatidylinositol-4,5-bisphosphate <-> 1-phosphatidyl-1D-myo-inositol-5-phosphate + Pi | mitochondria | 3.1.3.66 | - | 11756679, 7556092, 7567999, 9295334, 9356448
1-Phosphatidylinositol 4-Kinase | 1-phosphatidyl-1D-myo-inositol-5-phosphate + ATP -> ADP + H+ + phosphatidylinositol-4,5-bisphosphate | mitochondria | 2.7.1.67 | PI4KB or PI4KA | 10358929, 11493657, 7961848, 9211928